One subsystem of model_thermotolerans_curado (saranicolesousa/S4WC), a genome-scale metabolic model of an organism or community that the file does not name: 9 reactions and 6 genes.
The model file names no subsystems; reactions are grouped by the subsystem or pathway that their identifiers have in BiGG, VMH, KEGG or MetaCyc, so a group may be only a fragment of its pathway.

1. 3-hydroxyglutaryl-[acp]-methyl-ester:NADP+ oxidoreductase (1.1.1.100)
   3-ketoglutarate-methylester-[acp] + NADPH(4-) + H+ -> 3-hydroxyglutarate-methylester-[acp] + NADP(3-)  (cytosol)
   Genes: XP_002551802.1 or XP_002553078.1

2. 3-hydroxypimeloyl-[acp]-methyl-ester:NADP+ oxidoreductase (1.1.1.100)
   3-ketopimelate-methylester-[acp] + NADPH(4-) + H+ -> 3-hydroxypimelate-methylester-[acp] + NADP(3-)  (cytosol)
   Genes: XP_002551802.1 or XP_002553078.1

3. malonyl-[acyl-carrier protein] O-methyltransferase (2.1.1.197)
   malonyl-[acp] + S-adenosyl-L-methionine zwitterion -> malonate-methylester-[acp] + S-adenosyl-L-homocysteine zwitterion  (cytosol)

4. dethiobiotin:sulfur sulfurtransferase (2.8.1.6)
   hydrogen sulfide + 2 S-adenosyl-L-methionine zwitterion + dethiobiotin(1-) -> biotinate + 2 5'-deoxyadenosine + 2 L-methionine zwitterion + 2 H+  (mitochondrion)
   Genes: XP_002554442.1

5. pimeloyl-[acyl-carrier protein] methyl ester hydrolase (3.1.1.85)
   pimelate-methylester-[acp] + H2O -> pimeloyl-[acp] + methanol  (cytosol)

6. 8-amino-7-oxononanoate synthase (2.3.1.47)
   L-alanine zwitterion + H+ + pimeloyl-CoA(5-) -> 8-amino-7-oxononanoic acid zwitterion + CO2 + coenzyme A(4-)  (cytosol)
   Genes: XP_002552274.1

7. S-Adenosyl-L-methionine:8-amino-7-oxononanoate aminotransferase (2.6.1.62)
   8-amino-7-oxononanoic acid zwitterion + S-adenosyl-L-methionine zwitterion + H+ <-> S-adenosyl-4-methylthio-2-oxobutanoate + 7,8-diaminononanoate cation  (cytosol)
   Genes: XP_002553905.1

8. 7.8-Diaminononanoate:carbon-dioxide cyclo-ligase (6.3.3.3)
   ATP(4-) + CO2 + 7,8-diaminononanoate cation -> ADP(3-) + dethiobiotin(1-) + 3 H+ + phosphate  (cytosol)
   Genes: XP_002553905.1

9. 6-Carboxyhyxanoate:CoA ligase (AMP-forming) (6.2.1.14)
   ATP(4-) + coenzyme A(4-) + pimelate(2-) -> AMP(2-) + pimeloyl-CoA(5-) + diphosphate(3-)  (cytosol)
   Genes: XP_002555520.1

Subsystem: Biotin metabolism